Pathway: Naphthalene degradation - Zymomonas mobilis subsp. mobilis ATCC 10988
KEGG pathway zmm00626
Organism: Zymomonas mobilis subsp. mobilis ATCC 10988 (Prokaryotes > Bacteria > Alphaproteobacteria > Zymomonas)
Derived from the reference map by orthology, which does not show that the pathway is active here.
Class: Metabolism > Xenobiotics biodegradation and metabolism

## Reactions
- 1-Hydroxymethylnaphthalene => 1-Naphthaldehyde. 1-Hydroxymethylnaphthalene + NAD+ <=> 1-Naphthaldehyde + NADH + H+ (R06917, EC 1.1.1.1). Catalysed by S-(hydroxymethyl)glutathione dehydrogenase / alcohol dehydrogenase: Zmob_1418; alcohol dehydrogenase, propanol-preferring: Zmob_0100; alcohol dehydrogenase: Zmob_1541.
- (2-Naphthyl)methanol => 2-Naphthaldehyde. (2-Naphthyl)methanol + NAD+ <=> 2-Naphthaldehyde + NADH + H+ (R06927, EC 1.1.1.1). Catalysed by S-(hydroxymethyl)glutathione dehydrogenase / alcohol dehydrogenase: Zmob_1418; alcohol dehydrogenase, propanol-preferring: Zmob_0100; alcohol dehydrogenase: Zmob_1541.
